Organism: Homo sapiens
Category: Metabolic

Summary
A triglyceride (TG, triacylglycerol, TAG, or triacylglyceride) is an ester derived from glycerol and three fatty acids. Triglycerides are the main constituents of body fat in humans and other animals, as well as vegetable fat. They are also present in the blood to enable the bidirectional transference of adipose fat and blood glucose from the liver, and are a major component of human skin oils. (Wikipedia) De novo biosynthesis of triglycerides is also known as the phosphatidic acid pathway, and it is mainly associated with the liver and adipose tissue. All membrane-localized enzymes are coloured dark green in the image. First, dihydroxyacetone phosphate (or glycerone phosphate) from glycolysis is used by the cytosolic enzyme glycerol-3-phosphate dehydrogenase [NAD(+)] to synthesize sn-glycerol 3-phosphate. Second, the mitochondrial outer membrane enzyme glycerol-3-phosphate acyltransferase esterifies an acyl-group to the sn-1 position of sn-glycerol 3-phosphate to form 1-acyl-sn-glycerol 3-phosphate (lysophosphatidic acid or LPA). The next three steps are localized to the endoplasmic reticulum membrane. The enzyme 1-acyl-sn-glycerol-3-phosphate acyltransferase converts LPA into phosphatidic acid (1,2-diacyl-sn-glycerol 3-phosphate) by esterifying an acyl-group to the sn-2 position of the glycerol backbone. Next, magnesium-dependent phosphatidate phosphatase catalyzes the conversion of phosphatidic acid into diacylglycerol. Last, the enzyme diacylglycerol O-acyltransferase synthesizes triacylglycerol from diacylglycerol and a fatty acyl-CoA.

Proteins
Glycerol-3-phosphate acyltransferase 1, mitochondrial (GPAM, Q9HCL2); Glycerol-3-phosphate dehydrogenase [NAD(+)], cytoplasmic (GPD1, P21695); 1-acyl-sn-glycerol-3-phosphate acyltransferase alpha (AGPAT1, Q99943); Diacylglycerol O-acyltransferase 1 (DGAT1, O75907); Phosphatidate phosphatase LPIN1 (LPIN1, Q14693)

Metabolites
Anteisoheneicosanoyl-CoA; Coenzyme A; DG(a-21:0/i-24:0/0:0); Dihydroxyacetone phosphate; Glycerol 3-phosphate; Hydrogen Ion; Isotetracosanoyl-CoA; LPA(a-21:0/0:0); NAD; NADH; PA(a-21:0/i-24:0); Phosphate; Stearoyl-CoA; TG(a-21:0/i-24:0/18:0); Water

Reactions
1. NADH + Dihydroxyacetone phosphate + Hydrogen Ion => NAD + Glycerol 3-phosphate; catalyst: Glycerol-3-phosphate dehydrogenase [NAD(+)], cytoplasmic (GPD1)
2. Anteisoheneicosanoyl-CoA + Glycerol 3-phosphate => Coenzyme A + LPA(a-21:0/0:0); catalyst: Glycerol-3-phosphate acyltransferase 1, mitochondrial (GPAM)
3. Isotetracosanoyl-CoA + LPA(a-21:0/0:0) => Coenzyme A + PA(a-21:0/i-24:0); catalyst: 1-acyl-sn-glycerol-3-phosphate acyltransferase alpha (AGPAT1)
4. Water + PA(a-21:0/i-24:0) => DG(a-21:0/i-24:0/0:0) + Phosphate; catalyst: Phosphatidate phosphatase LPIN1 (LPIN1)
5. DG(a-21:0/i-24:0/0:0) + Stearoyl-CoA => Coenzyme A + TG(a-21:0/i-24:0/18:0); catalyst: Diacylglycerol O-acyltransferase 1 (DGAT1)

Linked pathways
Glycolysis via Dihydroxyacetone phosphate

References
PMID 18238778, PMID 21873652, PMID 16214399, PMID 8944226, PMID 24549054, PMID 7772607, PMID 14702039, PMID 17974005

Pathway: De Novo Triacylglycerol Biosynthesis TG(a-21:0/i-24:0/18:0) (SMP0038713, PW039617)